One subsystem of 1167 (emmaatlls/git_repository_emma), a genome-scale metabolic model of an organism or community that the file does not name: 11 reactions and 6 genes.
The model file names no subsystems; reactions are grouped by the subsystem or pathway that their identifiers have in BiGG, VMH, KEGG or MetaCyc, so a group may be only a fragment of its pathway.

reaction | equation | compartment | EC | gene rule | PMID
Carboxymycobactin transport via ton system  extracellular | Iron(III) chelated carboxymycobactin T (R=8 carbon, final carbon is carboxyl group) [extracellular space] + H+ [periplasm] => Iron(III) chelated carboxymycobactin T (R=8 carbon, final carbon is carboxyl group) [periplasm] + H+ [cytosol] | several | - | BDLOJB_01994 | -
Carboxymycobactin transport via ABC system  periplasm | ATP [cytosol] + Iron(III) chelated carboxymycobactin T (R=8 carbon, final carbon is carboxyl group) [periplasm] + H2O [cytosol] => ADP [cytosol] + Iron(III) chelated carboxymycobactin T (R=8 carbon, final carbon is carboxyl group) [cytosol] + H+ [cytosol] + Phosphate [cytosol] | several | - | BDLOJB_01515 | -
Carboxymycobactin reductase  fmn | 2 Iron(III) chelated carboxymycobactin T (R=8 carbon, final carbon is carboxyl group) + Reduced FMN => 2 Carboxymycobactin T (R=8 carbon, final carbon is carboxyl group) + 2 Fe2+ + FMN C17H19N4O9P + 4 H+ | cytosol | - | - | -
Carboxymycobactin secretion  to periplasm | Carboxymycobactin T (R=8 carbon, final carbon is carboxyl group) [cytosol] + H+ [periplasm] => Carboxymycobactin T (R=8 carbon, final carbon is carboxyl group) [periplasm] + H+ [cytosol] | several | - | - | -
Carboxymycobactin secretion  to extracellular | Carboxymycobactin T (R=8 carbon, final carbon is carboxyl group) [periplasm] + H+ [periplasm] => Carboxymycobactin T (R=8 carbon, final carbon is carboxyl group) [extracellular space] + H+ [cytosol] | several | - | - | -
Iron transport from ferric dicitrate via ABC system  periplasm | ATP [cytosol] + Fe(III)dicitrate [periplasm] + H2O [cytosol] => ADP [cytosol] + Fe(III)dicitrate [cytosol] + H+ [cytosol] + Phosphate [cytosol] | several | - | BDLOJB_01515 | -
Ferric dicitrate chelation | 2 Citrate + Iron (Fe3+) <=> Fe(III)dicitrate | cytosol | - | none (spontaneous) | -
Ferrypioverdine  Pputida specific  Ton dependent transport | Ferrypyoverdine P putida KT2440 specific [extracellular space] + H+ [periplasm] => Ferrypyoverdine P putida KT2440 specific [periplasm] + H+ [cytosol] | several | - | BDLOJB_01994 or (BDLOJB_01994 and BDLOJB_03977) | -
Ferrypyoverdine  dissociation reduction  Pputida specific | 2 Ferrypyoverdine P putida KT2440 specific + Reduced pyrroloquinoline-quinone <=> 2 Fe2+ + 2 H+ + Pyrroloquinoline-quinone + 2 Pyoverdine P putida specific | periplasm | - | - | -
Pyoverdine export system | ATP [cytosol] + H2O [cytosol] + Pyoverdine P putida specific [periplasm] => ADP [cytosol] + H+ [cytosol] + Phosphate [cytosol] + Pyoverdine P putida specific [extracellular space] | several | - | BDLOJB_00560 and BDLOJB_01323 and BDLOJB_03187 | -
Ferripyoverdine complex formation  P putida KT2440 specific | Iron (Fe3+) + Pyoverdine P putida specific <=> Ferrypyoverdine P putida KT2440 specific | extracellular space | - | none (spontaneous) | -

Genes: BDLOJB_01515, BDLOJB_01994, BDLOJB_03977, BDLOJB_00560, BDLOJB_01323, BDLOJB_03187

Subsystem: Iron uptake and metabolism